# beta-Lactam resistance - Limnohabitans sp. INBF002
KEGG pathway limi01501
Organism: Limnohabitans sp. INBF002 (Prokaryotes > Bacteria > Betaproteobacteria > Limnohabitans)
Genes are placed on KEGG's reference pathway by orthology. The organism may not use every step.
Only part of this genome's gene assignments is listed here.
Class: Human Diseases > Drug resistance: antimicrobial

Interactions and regulation (reference wiring, genes placed by orthology)
  beta-Lactam antibiotics inhibits LINBF2_22530 [mrcA], mrdA, ftsI and the complex of nolG + LINBF2_07160 [acrA] + LINBF2_19110 [oprM].

Genes
  nagZ (LINBF2_20070): beta-N-acetylhexosaminidase [K01207; EC 3.2.1.52]
  LINBF2_07160: hemolysin D [K03585]
  ftsI (LINBF2_03830): cell division protein FtsI (penicillin-binding protein 3) [K03587; EC 3.4.16.4]
  LINBF2_22530: penicillin-binding protein 1A [K05366; EC 2.4.99.28, 3.4.16.4]
  mrdA (LINBF2_01180): penicillin-binding protein 2 [K05515; EC 3.4.16.4]
  nolG (LINBF2_07150): nodulation protein NolG [K18138]
  LINBF2_19110: multidrug resistance protein [K18139]
